A KEGG organism pathway
Organism: Pseudomonas kurunegalensis (Prokaryotes > Bacteria > other Gammaproteobacteria > Pseudomonas) (part 2 of 2)
The steps and any description are KEGG's general ones. This genome's genes are matched to them by orthology.

Reaction sequence 15:
Step 7: Cobalt-precorrin 5A => Cobalt-precorrin 5B. Cobalt-precorrin 5A + H2O <=> Cobalt-precorrin 5B + Acetaldehyde (R07772, EC 3.7.1.12). Catalysed by cobalt-precorrin 5A hydrolase: QQ992_12260; cobalt-precorrin 5A hydrolase / cobalt-factor III methyltransferase / precorrin-3B C17-methyltransferase: cobJ.
Step 8: Cobalt-precorrin 5B => Cobalt-precorrin 6. Cobalt-precorrin 5B + S-Adenosyl-L-methionine <=> Cobalt-precorrin 6 + S-Adenosyl-L-homocysteine (R07773, EC 2.1.1.195). Catalysed by cobalt-precorrin-5B (C1)-methyltransferase: QQ992_25120.
Step 9: Cobalt-precorrin 6 => Cobalt-dihydro-precorrin 6. Cobalt-precorrin 6 + NADH + H+ <=> Cobalt-dihydro-precorrin 6 + NAD+ (R05812, EC 1.3.1.106). Catalysed by precorrin-6A/cobalt-precorrin-6A reductase: QQ992_25125.
Step 10: Cobalt-dihydro-precorrin 6 => Cobalt-precorrin 7. Cobalt-dihydro-precorrin 6 + S-Adenosyl-L-methionine <=> Cobalt-precorrin 7 + S-Adenosyl-L-homocysteine + CO2 (R07774, EC 2.1.1.196). Catalysed by precorrin-6B C5,15-methyltransferase / cobalt-precorrin-6B C5,C15-methyltransferase: cbiE (QQ992_25115).
Step 11: Cobalt-precorrin 7 => Cobalt-precorrin 8. Cobalt-precorrin 7 + S-Adenosyl-L-methionine <=> Cobalt-precorrin 8 + S-Adenosyl-L-homocysteine (R07775, EC 2.1.1.289). Catalysed by precorrin-6B C5,15-methyltransferase / cobalt-precorrin-6B C5,C15-methyltransferase: cbiE.
Step 12: Cobalt-precorrin 8 <=> Cobyrinate (R05814, EC 5.4.99.60). Catalysed by precorrin-8X/cobalt-precorrin-8 methylmutase: QQ992_01935, QQ992_25105.
Step 13: Cobyrinate => Cob(II)yrinate a,c diamide. Cobyrinate + 2 L-Glutamine + 2 ATP + 2 H2O <=> Cob(II)yrinate a,c diamide + 2 L-Glutamate + 2 ADP + 2 Orthophosphate (R05815, EC 6.3.5.11). Catalysed by cobyrinic acid a,c-diamide synthase: QQ992_06430.

Reaction sequence 16:
Step 1: Uroporphyrinogen III => Precorrin 2. Reaction R03194 (cysG, cobA, QQ992_00765), as in step 6 of reaction sequence 5.
Step 2: Precorrin 2 => Precorrin 3A. S-Adenosyl-L-methionine + Precorrin 2 <=> S-Adenosyl-L-homocysteine + Precorrin 3A + H+ (R03948, EC 2.1.1.130). Catalysed by precorrin-2/cobalt-factor-2 C20-methyltransferase: QQ992_01930, QQ992_25100.
Step 3: Precorrin 3A => Precorrin 3B. Precorrin 3A + Oxygen + NADH + H+ <=> Precorrin 3B + NAD+ + H2O (R05217, EC 1.14.13.83). Catalysed by precorrin-3B synthase: cobG (QQ992_25110).
Step 4: Precorrin 3B => Precorrin 4. S-Adenosyl-L-methionine + Precorrin 3B <=> S-Adenosyl-L-homocysteine + Precorrin 4 (R05180, EC 2.1.1.131). Catalysed by cobalt-precorrin 5A hydrolase / cobalt-factor III methyltransferase / precorrin-3B C17-methyltransferase: cobJ.
Step 5: Precorrin 4 => Precorrin 5. S-Adenosyl-L-methionine + Precorrin 4 <=> S-Adenosyl-L-homocysteine + Precorrin 5 (R05181, EC 2.1.1.133). Catalysed by precorrin-4/cobalt-precorrin-4 C11-methyltransferase: cobM.
Step 6: Precorrin 5 => Precorrin 6X. Precorrin 6X + Acetate + S-Adenosyl-L-homocysteine <=> Precorrin 5 + S-Adenosyl-L-methionine + H2O (R05219, EC 2.1.1.152). Catalysed by precorrin-6A synthase: cobF (QQ992_16020).
Step 7: Precorrin 6X => Precorrin 6Y. Precorrin 6Y + NADP+ <=> Precorrin 6X + NADPH + H+ (R05150, EC 1.3.1.54). Catalysed by precorrin-6A/cobalt-precorrin-6A reductase: QQ992_25125.
Step 8: Precorrin 6Y => Precorrin 8X. 2 S-Adenosyl-L-methionine + Precorrin 6Y <=> 2 S-Adenosyl-L-homocysteine + Precorrin 8X + CO2 (R05149, EC 2.1.1.132). Catalysed by precorrin-6B C5,15-methyltransferase / cobalt-precorrin-6B C5,C15-methyltransferase: cbiE.
Step 9: Precorrin 8X <=> Hydrogenobyrinate (R05177, EC 5.4.99.61). Catalysed by precorrin-8X/cobalt-precorrin-8 methylmutase: QQ992_01935, QQ992_25105.
Step 10: Hydrogenobyrinate => Hydrogenobyrinate a,c diamide. Hydrogenobyrinate + 2 L-Glutamine + 2 ATP + 2 H2O <=> Hydrogenobyrinate a,c diamide + 2 Orthophosphate + 2 L-Glutamate + 2 ADP (R05224, EC 6.3.5.9). Catalysed by cobyrinic acid a,c-diamide synthase: QQ992_06430.
Step 11: Hydrogenobyrinate a,c diamide => Cob(II)yrinate a,c diamide. Hydrogenobyrinate a,c diamide + Cobalt ion + ATP + H2O <=> Cob(II)yrinate a,c diamide + Orthophosphate + ADP + H+ (R05227, EC 6.6.1.2). Catalysed by cobaltochelatase CobN: cobN (QQ992_11740).

Reaction sequence 17 (genes listed for only part of it):
Step 1: Malonyl-[acyl-carrier protein] => Malonyl-[acp] methyl ester. S-Adenosyl-L-methionine + Malonyl-[acyl-carrier protein] <=> S-Adenosyl-L-homocysteine + Malonyl-[acp] methyl ester (R09543, EC 2.1.1.197). Catalysed by malonyl-CoA O-methyltransferase: bioC (QQ992_01805).
Step 2: Malonyl-[acp] methyl ester => 3-Ketoglutaryl-[acp] methyl ester. Malonyl-[acp] methyl ester + Malonyl-[acyl-carrier protein] <=> 3-Ketoglutaryl-[acp] methyl ester + CO2 + Acyl-carrier protein (R10115, EC 2.3.1.179, 2.3.1.41). Catalysed by 3-oxoacyl-[acyl-carrier-protein] synthase I: fabB (QQ992_19245); 3-oxoacyl-[acyl-carrier-protein] synthase II: fabF (QQ992_07740).
Step 3: 3-Ketoglutaryl-[acp] methyl ester => 3-Hydroxyglutaryl-[acp] methyl ester. 3-Ketoglutaryl-[acp] methyl ester + NADPH + H+ <=> 3-Hydroxyglutaryl-[acp] methyl ester + NADP+ (R10116, EC 1.1.1.100). Catalysed by 3-oxoacyl-[acyl-carrier protein] reductase: QQ992_03240, QQ992_07400, fabG (QQ992_07730), QQ992_10815.
Step 4: 3-Hydroxyglutaryl-[acp] methyl ester => Enoylglutaryl-[acp] methyl ester. 3-Hydroxyglutaryl-[acp] methyl ester <=> Enoylglutaryl-[acp] methyl ester + H2O (R10117, EC 4.2.1.59). Catalysed by 3-hydroxyacyl-[acyl-carrier-protein] dehydratase: fabZ (QQ992_06105).
Step 5: Enoylglutaryl-[acp] methyl ester => Glutaryl-[acp] methyl ester. Reaction R10118. No gene is listed for this step.
Step 6: Glutaryl-[acp] methyl ester => 3-Ketopimeloyl-[acp] methyl ester. Glutaryl-[acp] methyl ester + Malonyl-[acyl-carrier protein] <=> 3-Ketopimeloyl-[acp] methyl ester + CO2 + Acyl-carrier protein (R10119, EC 2.3.1.179, 2.3.1.41). Catalysed by 3-oxoacyl-[acyl-carrier-protein] synthase I: fabB; 3-oxoacyl-[acyl-carrier-protein] synthase II: fabF.
Step 7: 3-Ketopimeloyl-[acp] methyl ester => 3-Hydroxypimeloyl-[acp] methyl ester. 3-Ketopimeloyl-[acp] methyl ester + NADPH + H+ <=> 3-Hydroxypimeloyl-[acp] methyl ester + NADP+ (R10120, EC 1.1.1.100). Catalysed by 3-oxoacyl-[acyl-carrier protein] reductase: QQ992_03240, QQ992_07400, fabG, QQ992_10815.
Step 8: 3-Hydroxypimeloyl-[acp] methyl ester => Enoylpimeloyl-[acp] methyl ester. 3-Hydroxypimeloyl-[acp] methyl ester <=> Enoylpimeloyl-[acp] methyl ester + H2O (R10121, EC 4.2.1.59). Catalysed by 3-hydroxyacyl-[acyl-carrier-protein] dehydratase: fabZ.
Step 9: Enoylpimeloyl-[acp] methyl ester => Pimeloyl-[acyl-carrier protein] methyl ester. Reaction R10122. No gene is listed for this step.
Step 10: Pimeloyl-[acyl-carrier protein] methyl ester => Pimeloyl-[acyl-carrier protein]. Pimeloyl-[acyl-carrier protein] methyl ester + H2O <=> Pimeloyl-[acyl-carrier protein] + Methanol (R09725, EC 3.1.1.85). Catalysed by pimeloyl-[acyl-carrier protein] methyl ester esterase: QQ992_01800.

Reaction sequence 18 (genes listed for only part of it):
Step 1: GTP => 2,5-Diamino-6-(5-phospho-D-ribosylamino)pyrimidin-4(3H)-one. Reaction R00425 (ribA, ribBA), as in step 1 of reaction sequence 3.
Step 2: 2,5-Diamino-6-(5-phospho-D-ribosylamino)pyrimidin-4(3H)-one => Dihydroneopterin phosphate. Reaction R11072. No gene is listed for this step.
Step 3: Dihydroneopterin phosphate => 7,8-Dihydroneopterin. Reaction R04621. No gene is listed for this step.
Step 4: 7,8-Dihydroneopterin => 6-(Hydroxymethyl)-7,8-dihydropterin. 7,8-Dihydroneopterin <=> Glycolaldehyde + 6-(Hydroxymethyl)-7,8-dihydropterin (R03504, EC 4.1.2.25). Catalysed by 7,8-dihydroneopterin aldolase/epimerase/oxygenase: folB (QQ992_02240).
Step 5: 6-(Hydroxymethyl)-7,8-dihydropterin => 6-Hydroxymethyl-7,8-dihydropterin diphosphate. ATP + 6-(Hydroxymethyl)-7,8-dihydropterin <=> AMP + 6-Hydroxymethyl-7,8-dihydropterin diphosphate (R03503, EC 2.7.6.3). Catalysed by 2-amino-4-hydroxy-6-hydroxymethyldihydropteridine diphosphokinase: folK (QQ992_02245), folK (QQ992_24325).
Step 6: From the product of step 4: 6-(Hydroxymethyl)-7,8-dihydropterin => Dihydropteroate. 6-(Hydroxymethyl)-7,8-dihydropterin + 4-Aminobenzoate <=> Dihydropteroate + H2O (R03066, EC 2.5.1.15). Catalysed by dihydropteroate synthase: folP (QQ992_24435).
Step 7: From the product of step 5: 6-Hydroxymethyl-7,8-dihydropterin diphosphate => Dihydropteroate. 6-Hydroxymethyl-7,8-dihydropterin diphosphate + 4-Aminobenzoate <=> Diphosphate + Dihydropteroate (R03067, EC 2.5.1.15). Catalysed by dihydropteroate synthase: folP.
Step 8: Dihydropteroate => Dihydrofolate. ATP + Dihydropteroate + L-Glutamate <=> ADP + Orthophosphate + Dihydrofolate (R02237, EC 6.3.2.12, 6.3.2.17). Catalysed by dihydrofolate synthase / folylpolyglutamate synthase: folC (QQ992_07965).
Step 9: Dihydrofolate <=> Tetrahydrofolate. Tetrahydrofolate + NAD+ <=> Dihydrofolate + NADH + H+ (R00936, EC 1.5.1.3). Catalysed by dihydrofolate reductase: QQ992_26650. Alternatively: Tetrahydrofolate + NADP+ <=> Dihydrofolate + NADPH + H+ (R00939, EC 1.5.1.3). Catalysed by dihydrofolate reductase: QQ992_26650.

Reaction sequence 19 (genes listed for only part of it):
Step 1: Sulfur-carrier protein => Adenylyl-[sulfur-carrier protein]. Reaction R07459. No gene is listed for this step.
Step 2: Adenylyl-[sulfur-carrier protein] => Thiocarboxy-[sulfur-carrier protein]. [Enzyme]-S-sulfanylcysteine + Adenylyl-[sulfur-carrier protein] + Reduced acceptor <=> AMP + Thiocarboxy-[sulfur-carrier protein] + [Enzyme]-cysteine + Acceptor (R07461, EC 2.8.1.4). Catalysed by tRNA uracil 4-sulfurtransferase: thiI (QQ992_26170).
Step 3: New starting compound: Glycine => Iminoglycine. Glycine + Oxygen <=> Iminoglycine + Hydrogen peroxide (R07463, EC 1.4.3.19). Catalysed by glycine oxidase: thiO (QQ992_03430).
Step 4: 1-Deoxy-D-xylulose 5-phosphate + Iminoglycine + Thiocarboxy-[sulfur-carrier protein] => 2-[(2R,5Z)-2-Carboxy-4-methylthiazol-5(2H)-ylidene]ethyl phosphate. 1-Deoxy-D-xylulose 5-phosphate + Iminoglycine + Thiocarboxy-[sulfur-carrier protein] <=> 2-[(2R,5Z)-2-Carboxy-4-methylthiazol-5(2H)-ylidene]ethyl phosphate + Sulfur-carrier protein + 2 H2O (R10247, EC 2.8.1.10). Catalysed by thiazole synthase: QQ992_26515.
Step 5: 2-[(2R,5Z)-2-Carboxy-4-methylthiazol-5(2H)-ylidene]ethyl phosphate => 2-(2-Carboxy-4-methylthiazol-5-yl)ethyl phosphate. Reaction R09977. No gene is listed for this step.
Step 6: New starting compound: Aminoimidazole ribotide => 4-Amino-2-methyl-5-(phosphooxymethyl)pyrimidine. Aminoimidazole ribotide + S-Adenosyl-L-methionine <=> 4-Amino-2-methyl-5-(phosphooxymethyl)pyrimidine + 5'-Deoxyadenosine + L-Methionine + Formate + CO (R03472, EC 4.1.99.17). Catalysed by phosphomethylpyrimidine synthase: thiC (QQ992_25555).
Step 7: 4-Amino-2-methyl-5-(phosphooxymethyl)pyrimidine => 4-Amino-5-hydroxymethyl-2-methylpyrimidine diphosphate. ATP + 4-Amino-2-methyl-5-(phosphooxymethyl)pyrimidine <=> ADP + 4-Amino-5-hydroxymethyl-2-methylpyrimidine diphosphate (R04509, EC 2.7.4.7). Catalysed by hydroxymethylpyrimidine/phosphomethylpyrimidine kinase: QQ992_24865.
Step 8: 4-Amino-5-hydroxymethyl-2-methylpyrimidine diphosphate + 2-(2-Carboxy-4-methylthiazol-5-yl)ethyl phosphate => Thiamin monophosphate. 4-Amino-5-hydroxymethyl-2-methylpyrimidine diphosphate + 2-(2-Carboxy-4-methylthiazol-5-yl)ethyl phosphate <=> Thiamin monophosphate + Diphosphate + CO2 (R10712, EC 2.5.1.3). Catalysed by thiamine-phosphate pyrophosphorylase: thiE (QQ992_24870).
Step 9: Thiamin monophosphate => Thiamin diphosphate. ATP + Thiamin monophosphate <=> ADP + Thiamin diphosphate (R00617, EC 2.7.4.16). Catalysed by thiamine-monophosphate kinase: thiL (QQ992_02905).

Reaction sequence 20:
Step 1: L-Glutamine => Carbamoyl phosphate. 2 ATP + L-Glutamine + HCO3- + H2O <=> 2 ADP + Orthophosphate + L-Glutamate + Carbamoyl phosphate (R00575, EC 6.3.5.5). Catalysed by carbamoyl-phosphate synthase large subunit: carB (QQ992_24465); carbamoyl-phosphate synthase small subunit: carA (QQ992_24470).
Step 2: Carbamoyl phosphate => N-Carbamoyl-L-aspartate. Carbamoyl phosphate + L-Aspartate <=> Orthophosphate + N-Carbamoyl-L-aspartate (R01397, EC 2.1.3.2). Catalysed by aspartate carbamoyltransferase catalytic subunit: QQ992_25935.
Step 3: N-Carbamoyl-L-aspartate => (S)-Dihydroorotate. (S)-Dihydroorotate + H2O <=> N-Carbamoyl-L-aspartate (R01993, EC 3.5.2.3). Catalysed by dihydroorotase: pyrC (QQ992_22390), QQ992_25940.
Step 4: (S)-Dihydroorotate => Orotate. (S)-Dihydroorotate + Quinone <=> Orotate + Hydroquinone (R01868, EC 1.3.5.2). Catalysed by dihydroorotate dehydrogenase: QQ992_08405.
Step 5: Orotate + 5-Phospho-alpha-D-ribose 1-diphosphate => Orotidine 5'-phosphate. Orotidine 5'-phosphate + Diphosphate <=> Orotate + 5-Phospho-alpha-D-ribose 1-diphosphate (R01870, EC 2.4.2.10). Catalysed by orotate phosphoribosyltransferase: pyrE (QQ992_27475).
Step 6: Orotidine 5'-phosphate => UMP. Orotidine 5'-phosphate <=> UMP + CO2 (R00965, EC 4.1.1.23). Catalysed by orotidine-5'-phosphate decarboxylase: pyrF (QQ992_07215).

Reaction sequence 21 (genes listed for only part of it):
Step 1: L-Valine <=> 3-Methyl-2-oxobutanoic acid. L-Valine + 2-Oxoglutarate <=> 3-Methyl-2-oxobutanoic acid + L-Glutamate (R01214, EC 2.6.1.42). Catalysed by branched-chain amino acid aminotransferase: QQ992_11720.
Step 2: 3-Methyl-2-oxobutanoic acid => 2-Dehydropantoate. 5,10-Methylenetetrahydrofolate + 3-Methyl-2-oxobutanoic acid + H2O <=> Tetrahydrofolate + 2-Dehydropantoate (R01226, EC 2.1.2.11). Catalysed by 3-methyl-2-oxobutanoate hydroxymethyltransferase: panB (QQ992_24330).
Step 3: 2-Dehydropantoate => (R)-Pantoate. (R)-Pantoate + NADP+ <=> 2-Dehydropantoate + NADPH + H+ (R02472, EC 1.1.1.169). Catalysed by 2-dehydropantoate 2-reductase: QQ992_09505, QQ992_23265.
Step 4: New starting compound: L-Aspartate => beta-Alanine. Reaction R00489. No gene is listed for this step.
Step 5: (R)-Pantoate + beta-Alanine => Pantothenate. ATP + (R)-Pantoate + beta-Alanine <=> AMP + Diphosphate + Pantothenate (R02473, EC 6.3.2.1). Catalysed by pantoate--beta-alanine ligase: panC (QQ992_24335).

Reaction sequence 22 (genes listed for only part of it):
Step 1: Tetrahydrofolate => 5,10-Methylenetetrahydrofolate. 5,10-Methylenetetrahydrofolate + Glycine + H2O <=> Tetrahydrofolate + L-Serine (R00945, EC 2.1.2.1). Catalysed by glycine hydroxymethyltransferase: QQ992_01580, glyA (QQ992_03700).
Step 2: 5,10-Methylenetetrahydrofolate <=> 5,10-Methenyltetrahydrofolate. 5,10-Methylenetetrahydrofolate + NADP+ <=> 5,10-Methenyltetrahydrofolate + NADPH (R01220, EC 1.5.1.5). Catalysed by methylenetetrahydrofolate dehydrogenase (NADP+) / methenyltetrahydrofolate cyclohydrolase: folD (QQ992_09345), folD (QQ992_12825), folD (QQ992_16170).
Step 3: 5,10-Methenyltetrahydrofolate <=> 10-Formyltetrahydrofolate. 5,10-Methenyltetrahydrofolate + H2O <=> 10-Formyltetrahydrofolate + H+ (R01655, EC 3.5.4.9). Catalysed by methylenetetrahydrofolate dehydrogenase (NADP+) / methenyltetrahydrofolate cyclohydrolase: folD.
Step 4: 10-Formyltetrahydrofolate => Tetrahydrofolate. Reaction R00943. No gene is listed for this step.

Further reactions:
* Demethylmenaquinol => Menaquinol. Demethylmenaquinol + S-Adenosyl-L-methionine <=> Menaquinol + S-Adenosyl-L-homocysteine (R09736, EC 2.1.1.163). Catalysed by demethylmenaquinone methyltransferase / 2-methoxy-6-polyprenyl-1,4-benzoquinol methylase: ubiE.
* Coproporphyrin III => Fe-coproporphyrin III. Fe-coproporphyrin III + 2 H+ <=> Coproporphyrin III + Fe2+ (R11329, EC 4.99.1.9). Catalysed by protoporphyrin/coproporphyrin ferrochelatase: hemH.
* D-Glucose 1-phosphate => UDP-glucose. UTP + D-Glucose 1-phosphate <=> Diphosphate + UDP-glucose (R00289, EC 2.7.7.9). Catalysed by UTP--glucose-1-phosphate uridylyltransferase: galU (QQ992_17835).
* UDP-glucose => UDP-glucuronate. UDP-glucose + H2O + 2 NAD+ <=> UDP-glucuronate + 2 NADH + 2 H+ (R00286, EC 1.1.1.22). Catalysed by UDPglucose 6-dehydrogenase: QQ992_13960.
* 3-Aminopropanal => beta-Alanine. 3-Aminopropanal + NAD+ + H2O <=> beta-Alanine + NADH + H+ (R00904, EC 1.2.1.3). Catalysed by aldehyde dehydrogenase (NAD+): QQ992_12685.
* 8-Amino-7-(carboxyamino)nonanoate => Dethiobiotin. 8-Amino-7-(carboxyamino)nonanoate + ATP <=> Dethiobiotin + ADP + Orthophosphate (R12934, EC 6.3.3.3). Catalysed by dethiobiotin synthetase: bioD.
* Chorismate => 4-Amino-4-deoxychorismate. Chorismate + L-Glutamine <=> 4-Amino-4-deoxychorismate + L-Glutamate (R01716, EC 2.6.1.85). Catalysed by para-aminobenzoate synthetase component I: pabB (QQ992_09525).
* 4-Amino-4-deoxychorismate => 4-Aminobenzoate. 4-Amino-4-deoxychorismate <=> 4-Aminobenzoate + Pyruvate (R05553, EC 4.1.3.38). Catalysed by 4-amino-4-deoxychorismate lyase: pabC (QQ992_07745).
* Phylloquinone => Phylloquinol. Phylloquinone + NADH + H+ <=> Phylloquinol + NAD+ (R03816, EC 1.6.5.2). Catalysed by NAD(P)H dehydrogenase (quinone): QQ992_10590; NAD(P)H dehydrogenase (quinone): wrbA (QQ992_06300).
* Heme => Heme O. Heme + H2O + trans,trans-Farnesyl diphosphate <=> Heme O + Diphosphate (R07411, EC 2.5.1.141). Catalysed by heme o synthase: cyoE (QQ992_00320), cyoE (QQ992_04495).
* Heme O => Heme A. Heme O + H2O + 2 Acceptor <=> Heme A + 2 Reduced acceptor (R07412, EC 1.17.99.9). Catalysed by heme a synthase: QQ992_00315.
* GTP => 7,8-Dihydroneopterin 3'-triphosphate. GTP + H2O <=> 7,8-Dihydroneopterin 3'-triphosphate + Formate (R00424, EC 3.5.4.16). Catalysed by GTP cyclohydrolase IA: folE (QQ992_07265); GTP cyclohydrolase IB: folE2 (QQ992_27825).
* 7,8-Dihydroneopterin 3'-triphosphate => 6-Pyruvoyltetrahydropterin. 7,8-Dihydroneopterin 3'-triphosphate <=> 6-Pyruvoyltetrahydropterin + Triphosphate (R04286, EC 4.2.3.12). Catalysed by 6-pyruvoyltetrahydropterin/6-carboxytetrahydropterin synthase: queD (QQ992_09585).
* 4-Methyl-5-(2-phosphooxyethyl)thiazole + 4-Amino-5-hydroxymethyl-2-methylpyrimidine diphosphate => Thiamin monophosphate. 4-Amino-5-hydroxymethyl-2-methylpyrimidine diphosphate + 4-Methyl-5-(2-phosphooxyethyl)thiazole <=> Diphosphate + Thiamin monophosphate (R03223, EC 2.5.1.3). Catalysed by thiamine-phosphate pyrophosphorylase: thiE.
* Menaquinone => Menaquinol. Menaquinone + H+ + NADH <=> Menaquinol + NAD+ (R02964, EC 1.6.5.2). Catalysed by NAD(P)H dehydrogenase (quinone): QQ992_10590; NAD(P)H dehydrogenase (quinone): wrbA.
* NAD+ => NADP+. ATP + NAD+ <=> ADP + NADP+ (R00104, EC 2.7.1.23). Catalysed by NAD+ kinase: QQ992_08055.
* Dihydrofolate <=> Folate. Dihydrofolate + NAD+ <=> Folate + NADH + H+ (R02235, EC 1.5.1.3). Catalysed by dihydrofolate reductase: QQ992_26650.
* Folate => Tetrahydrofolate. Tetrahydrofolate + 2 NAD+ <=> Folate + 2 NADH + 2 H+ (R00937, EC 1.5.1.3). Catalysed by dihydrofolate reductase: QQ992_26650.
* Tetrahydrofolate <=> THF-L-glutamate. ATP + Tetrahydrofolate + L-Glutamate <=> ADP + Orthophosphate + THF-L-glutamate (R00942, EC 6.3.2.17). Catalysed by dihydrofolate synthase / folylpolyglutamate synthase: folC.
* Folate => Tetrahydrofolate. Tetrahydrofolate + 2 NADP+ <=> Folate + 2 NADPH + 2 H+ (R00940, EC 1.5.1.3). Catalysed by dihydrofolate reductase: QQ992_26650.
* Dihydrofolate <=> Folate. Dihydrofolate + NADP+ <=> Folate + NADPH + H+ (R02236, EC 1.5.1.3). Catalysed by dihydrofolate reductase: QQ992_26650.
* UDP-glucuronate <=> UDP-D-galacturonate (R01385, EC 5.1.3.6). Catalysed by UDP-glucuronate 4-epimerase: QQ992_13965.
* Thiamine => 5-(2-Hydroxyethyl)-4-methylthiazole + 4-Amino-5-hydroxymethyl-2-methylpyrimidine. Thiamine + H2O <=> 4-Amino-5-hydroxymethyl-2-methylpyrimidine + 5-(2-Hydroxyethyl)-4-methylthiazole + H+ (R02133, EC 3.5.99.2). Catalysed by thiaminase (transcriptional activator TenA): tenA (QQ992_13115).
* 4-Amino-5-hydroxymethyl-2-methylpyrimidine => 4-Amino-2-methyl-5-(phosphooxymethyl)pyrimidine. ATP + 4-Amino-5-hydroxymethyl-2-methylpyrimidine <=> ADP + 4-Amino-2-methyl-5-(phosphooxymethyl)pyrimidine (R03471, EC 2.7.1.49). Catalysed by hydroxymethylpyrimidine/phosphomethylpyrimidine kinase: QQ992_24865.
* Enzyme N6-(dihydrolipoyl)lysine <=> Enzyme N6-(lipoyl)lysine. Enzyme N6-(dihydrolipoyl)lysine + NAD+ <=> Enzyme N6-(lipoyl)lysine + NADH + H+ (R07618, EC 1.8.1.4). Catalysed by dihydrolipoyl dehydrogenase: lpdA (QQ992_19305), lpdA (QQ992_20345), lpdA (QQ992_27845).
* Pyridoxal <=> Pyridoxal phosphate. ATP + Pyridoxal <=> ADP + Pyridoxal phosphate (R00174, EC 2.7.1.35). Catalysed by pyridoxine kinase: pdxY (QQ992_27795).
* L-Methionine => S-Adenosyl-L-methionine. Orthophosphate + Diphosphate + S-Adenosyl-L-methionine <=> ATP + L-Methionine + H2O (R00177, EC 2.5.1.6). Catalysed by S-adenosylmethionine synthetase: metK (QQ992_25775).
* Nicotinate => Nicotinate D-ribonucleotide. Nicotinate D-ribonucleotide + Diphosphate + ADP + Orthophosphate <=> Nicotinate + 5-Phospho-alpha-D-ribose 1-diphosphate + ATP + H2O + H+ (R01724, EC 6.3.4.21). Catalysed by nicotinate phosphoribosyltransferase: pncB (QQ992_25295).
* Cob(I)alamin => Cobamide coenzyme. ATP + Cob(I)alamin <=> Triphosphate + Cobamide coenzyme (R01492, EC 2.5.1.17). Catalysed by cob(I)alamin adenosyltransferase: QQ992_01965, QQ992_23275; cob(I)alamin adenosyltransferase: cobO.
* Pyridoxine <=> Pyridoxine phosphate. ATP + Pyridoxine <=> ADP + Pyridoxine phosphate (R01909, EC 2.7.1.35). Catalysed by pyridoxine kinase: pdxY.
* 3-(4-Hydroxyphenyl)pyruvate => Homogentisate. 3-(4-Hydroxyphenyl)pyruvate + Oxygen <=> Homogentisate + CO2 (R02521, EC 1.13.11.27). Catalysed by 4-hydroxyphenylpyruvate dioxygenase: hppD (QQ992_12140).
* L-Cysteine => [Enzyme]-S-sulfanylcysteine. [Enzyme]-cysteine + L-Cysteine <=> [Enzyme]-S-sulfanylcysteine + L-Alanine (R07460, EC 2.8.1.7). Catalysed by cysteine desulfurase: QQ992_04665, QQ992_16300.
* Reduced FMN => Dimethylbenzimidazole. Reduced FMN + Oxygen <=> Dimethylbenzimidazole + D-Erythrose 4-phosphate + H2O (R09083, EC 1.13.11.79). Catalysed by 5,6-dimethylbenzimidazole synthase: bluB (QQ992_06435).
* 7,8-Dihydrobiopterin => Tetrahydrobiopterin. Tetrahydrobiopterin + NADP+ <=> 7,8-Dihydrobiopterin + NADPH + H+ (R11765, EC 1.5.1.3). Catalysed by dihydrofolate reductase: QQ992_26650.
* THF-polyglutamate <=> THF-polyglutamate. ATP + THF-polyglutamate(n) + L-Glutamate <=> ADP + Orthophosphate + THF-polyglutamate(n+1) (R04241, EC 6.3.2.17). Catalysed by dihydrofolate synthase / folylpolyglutamate synthase: folC.

The pathway described above: Biosynthesis of cofactors - Pseudomonas kurunegalensis
KEGG pathway pkk01240

Modules complete in this genome:
* Riboflavin biosynthesis, plants and bacteria, GTP => riboflavin/FMN/FAD (M00125)
* Adenine ribonucleotide biosynthesis, IMP => ADP,ATP (M00049)
* Pyrimidine ribonucleotide biosynthesis, UMP => UDP/UTP,CDP/CTP (M00052)
* NAD biosynthesis, aspartate => quinolinate => NAD (M00115)
* Ubiquinone biosynthesis, prokaryotes, chorismate (+ polyprenyl-PP) => ubiquinol (M00117)
* Glutathione biosynthesis, glutamate => glutathione (M00118)
* Coenzyme A biosynthesis, pantothenate => CoA (M00120)
* Heme biosynthesis, plants and bacteria, glutamate => heme (M00121)
* Cobalamin biosynthesis, cobyrinate a,c-diamide => cobalamin (M00122)
* Biotin biosynthesis, pimeloyl-ACP/CoA => biotin (M00123)
* Pyridoxal phosphate biosynthesis, erythrose-4P => pyridoxal-P (M00124)
* Siroheme biosynthesis, glutamyl-tRNA => siroheme (M00846)
* Lipoic acid biosynthesis, plants and bacteria, octanoyl-ACP => dihydrolipoyl-E2/H (M00881)
* Molybdenum cofactor biosynthesis, GTP => molybdenum cofactor (M00880)
